EMBL GEMs Christensenella massiliensis Marseille P2438: Murein Recycling
Organism: Christensenella massiliensis Marseille P2438
9 reactions and 5 genes.
The model file names no subsystems; reactions are grouped by the subsystem or pathway that their identifiers have in BiGG, VMH, KEGG or MetaCyc, so a group may be only a fragment of its pathway.

1. Murein D,D-endopeptidase (murein5px4p) (periplasm)
   H2O + Two disacharide linked murein units, pentapeptide crosslinked tetrapeptide (A2pm->D-ala) (middle of chain) -> Two linked disacharide pentapeptide and tetrapeptide murein units (uncrosslinked, middle of chain)  (periplasm)
   Genes: WP_079545658.1

2. Murein D,D-endopeptidase (murein4px4px4p) (periplasm)
   H2O + Three disacharide linked murein units (tetrapeptide crosslinked tetrapeptide (A2pm->D-ala) & tetrapeptide corsslinked tetrapeptide (A2pm->D-ala)) (middle of chain) -> Three disacharide linked murein units (tetrapeptide crosslinked tetrapeptide (A2pm->D-ala), one uncrosslinked tetrapaptide) (middle of chain)  (periplasm)
   Genes: WP_079545658.1

3. Murein lytic transglycosylase (murein4px4p4p) (periplasm)
   Three disacharide linked murein units (tetrapeptide crosslinked tetrapeptide (A2pm->D-ala), one uncrosslinked tetrapaptide) (middle of chain) -> N-Acetyl-D-glucosamine(anhydrous)N-Acetylmuramyl-tetrapeptide + Two disacharide linked murein units, tetrapeptide corsslinked tetrapeptide (A2pm->D-ala) (middle of chain)  (periplasm)
   Genes: WP_079547182.1

4. N-Acetyl-D-glucosamine(anhydrous)N-Acetylmuramyl-tetrapeptide amidase (periplasm)
   N-Acetyl-D-glucosamine(anhydrous)N-Acetylmuramyl-tetrapeptide + H2O -> L-alanine-D-glutamate-meso-2,6-diaminoheptanedioate-D-alanine + N-Acetyl-D-glucosamine(anhydrous)N-Acetylmuramic acid  (periplasm)
   Genes: WP_079547347.1

5. Murein D,D-endopeptidase (murein4px4p) (periplasm)
   H2O + Two disacharide linked murein units, tetrapeptide corsslinked tetrapeptide (A2pm->D-ala) (middle of chain) -> Two linked disacharide tetrapeptide murein units (uncrosslinked, middle of chain)  (periplasm)
   Genes: WP_079545658.1

6. Murein lytic transglycosylase (murein4p4p) (periplasm)
   Two linked disacharide tetrapeptide murein units (uncrosslinked, middle of chain) -> 2 N-Acetyl-D-glucosamine(anhydrous)N-Acetylmuramyl-tetrapeptide  (periplasm)
   Genes: WP_079547182.1

7. Murein L,D-endopeptidase (murein5px3p) (periplasm)
   H2O + Two disacharide linked murein units, pentapeptide corsslinked tripeptide (A2pm->A2pm) (middle of chain) -> Two linked disacharide pentapeptide and tripeptide murein units (uncrosslinked, middle of chain)  (periplasm)
   Genes: WP_079545304.1 or WP_079547571.1

8. Murein lytic transglycosylase (murein4p3p) (periplasm)
   Two linked disacharide tetrapeptide and tripeptide murein units (uncrosslinked, middle of chain) -> N-Acetyl-D-glucosamine(anhydrous)N-Acetylmuramyl-tripeptide + N-Acetyl-D-glucosamine(anhydrous)N-Acetylmuramyl-tetrapeptide  (periplasm)
   Genes: WP_079547182.1

9. N-Acetyl-D-glucosamine(anhydrous)N-Acetylmuramyl-tripeptide amidase (periplasm)
   N-Acetyl-D-glucosamine(anhydrous)N-Acetylmuramyl-tripeptide + H2O -> L-alanine-D-glutamate-meso-2,6-diaminoheptanedioate + N-Acetyl-D-glucosamine(anhydrous)N-Acetylmuramic acid  (periplasm)
   Genes: WP_079547347.1

Genes: WP_079547347.1, WP_079545658.1, WP_079545304.1, WP_079547571.1, WP_079547182.1